2-Acyl-sn-glycero-3-phosphoglycerol (N-C16:1) metabolism (SMP0697543)

Organism: Leminorella grimontii
Category: Metabolite Pathway / Metabolic
Propagated by homology from SMP0653539

Description
The metabolism of 1-Acyl-sn-glycero-3-phosphoethanolamine compounds represents a tightly coordinated sequence of biosynthetic and degradative processes that connect lipid metabolism with central carbon pathways such as glycolysis. The pathway typically begins with the formation of glycerol 3-phosphate, generated through the NADPH-dependent reduction of dihydroxyacetone phosphate (DHAP) by glycerol-3-phosphate dehydrogenase, linking the lipid pathway to glycolytic intermediates. This glycerol 3-phosphate then serves as a foundational scaffold for phospholipid biosynthesis. In the first acylation step, glycerol-3-phosphate acyltransferase transfers an acyl group from a corresponding acyl-CoA (such as lauroyl-, myristoyl-, or palmitoyl-CoA) to the sn-1 position, producing a lysophosphatidic acid (LysoPA) species. A second acyl chain, typically unsaturated, is added at the sn-2 position by 1-acylglycerol-3-phosphate O-acyltransferase, forming a fully acylated phosphatidic acid (PA). This PA is then activated by CDP-diglyceride synthetase using cytidine triphosphate (CTP) to yield CDP-diacylglycerol (CDP-DG), a key intermediate in the biosynthesis of phospholipids. Through the action of phosphatidylserine synthase, L-serine is incorporated to form phosphatidylserine (PS), which is subsequently decarboxylated by phosphatidylserine decarboxylase to produce phosphatidylethanolamine (PE). This PE can then undergo N-acylation of its ethanolamine headgroup, catalyzed by phospholipase A1, which transfers an additional acyl group (often saturated) from an acyl-CoA to form 1-Acyl-sn-glycero-3-phosphoethanolamine (N-acyl-PE). At this point, the N-acyl-PE molecule may function as a membrane-associated signaling or structural lipid. However, it can also be routed back into central metabolism. Glycerophosphoryl diester phosphodiesterase hydrolyzes the compound to yield 1-acyl-sn-glycerol 3-phosphate, ethanolamine, and a proton. The liberated ethanolamine is further catabolized by ethanolamine ammonia-lyase, which converts it into acetaldehyde and ammonia. Acetaldehyde is then oxidized by acetaldehyde dehydrogenase in the presence of NAD⁺ and Coenzyme A to form acetyl-CoA, a core metabolic intermediate that feeds directly into the TCA cycle or glycolysis via the acetyl-CoA.